Cardiolipin Biosynthesis CL(14:0/22:0/i-22:0/i-24:0) (SMP0221044)

Organism: Homo sapiens
Category: Metabolite Pathway / Metabolic

Summary:
Cardiolipin (CL) is an important component of the inner mitochondrial membrane where it constitutes about 20% of the total lipid composition. It is essential for the optimal function of numerous enzymes that are involved in mitochondrial energy metabolism (Wikipedia). Cardiolipin biosynthesis occurs mainly in the mitochondria, but there also exists an alternative synthesis route for CDP-diacylglycerol that takes place in the endoplasmic reticulum. This second route may supplement this pathway. All membrane-localized enzymes are coloured dark green in the image. First, dihydroxyacetone phosphate (or glycerone phosphate) from glycolysis is used by the cytosolic enzyme glycerol-3-phosphate dehydrogenase [NAD(+)] to synthesize sn-glycerol 3-phosphate. Second, the mitochondrial outer membrane enzyme glycerol-3-phosphate acyltransferase esterifies an acyl-group to the sn-1 position of sn-glycerol 3-phosphate to form 1-acyl-sn-glycerol 3-phosphate (lysophosphatidic acid or LPA). Third, the enzyme 1-acyl-sn-glycerol-3-phosphate acyltransferase converts LPA into phosphatidic acid (PA or 1,2-diacyl-sn-glycerol 3-phosphate) by esterifying an acyl-group to the sn-2 position of the glycerol backbone. PA is then transferred to the inner mitochondrial membrane to continue cardiolipin synthesis. Fourth, magnesium-dependent phosphatidate cytidylyltransferase catalyzes the conversion of PA into CDP-diacylglycerol. Fifth, CDP-diacylglycerol--glycerol-3-phosphate 3-phosphatidyltransferase synthesizes phosphatidylglycerophosphate (PGP). Sixth, phosphatidylglycerophosphatase and protein-tyrosine phosphatase dephosphorylates PGP to form phosphatidylglycerol (PG). Last, cardiolipin synthase catalyzes the synthesis of cardiolipin by transferring a phosphatidyl group from a second CDP-diacylglycerol to PG. It requires a divalent metal cation cofactor.

Reactions among these elements:
1. Dihydroxyacetone phosphate + NADH => Glycerol 3-phosphate + NAD; catalyst: Glycerol-3-phosphate dehydrogenase [NAD(+)], cytoplasmic (GPD1)
2. CDP-DG(14:0/18:1(9Z)) + Glycerol 3-phosphate => PGP(14:0/18:1(9Z)) + Cytidine monophosphate; catalyst: CDP-diacylglycerol--glycerol-3-phosphate 3-phosphatidyltransferase, mitochondrial
3. Tetradecanoyl-CoA  + Glycerol 3-phosphate => Coenzyme A + LysoPA(14:0/0:0); catalyst: Glycerol-3-phosphate acyltransferase (GPAM), glycerol-3-phosphate acyltransferase
4. LysoPA(14:0/0:0) + Oleoyl-CoA => Coenzyme A + PA(14:0/18:1(9Z)); catalyst: 1-Acyl-sn-glycerol-3-phosphate acyltransferase epsilon

Proteins:
Glycerol-3-phosphate dehydrogenase [NAD(+)], cytoplasmic (GPD1, P21695); 1-Acyl-sn-glycerol-3-phosphate acyltransferase epsilon (AGPAT5, Q9NUQ2); Phosphatidate cytidylyltransferase 2 (CDS2, O95674); CDP-diacylglycerol--glycerol-3-phosphate 3-phosphatidyltransferase, mitochondrial (PGS1, Q32NB8); Phosphatidylglycerophosphatase and protein-tyrosine phosphatase 1 (PTPMT1, Q8WUK0); Cardiolipin synthase (CRLS1, Q9UJA2); Glycerol-3-phosphate acyltransferase

Genes in the diagram:
GPAM

Metabolites:
CDP-DG(14:0/18:1(9Z)); Coenzyme A; Cytidine monophosphate; Cytidine triphosphate; Dihydroxyacetone phosphate; Glycerol 3-phosphate; Hydrogen Ion; LysoPA(14:0/0:0); NAD; NADH; Oleoyl-CoA; PA(14:0/18:1(9Z)); PG(16:0/16:0); PGP(14:0/18:1(9Z)); Phosphate; Pyrophosphate; Tetradecanoyl-CoA ; Water

References:
PMID 16678169, PMID 21173190, PMID 22409430, PMID 16460752, PMID 24549054, PMID 7772607, PMID 14702039, PMID 17974005